ecModel (SysBioChalmers/EnzymeConstrained_humanModels): Phenylalanine, tyrosine and tryptophan biosynthesis (part 2 of 2)
Organism: Homo sapiens
284 reactions and 57 genes.

reaction | equation | compartment | EC | gene rule | PMID
HMR_6760No2: (No2) | 6.132e-06 prot_P30838 [extracellular] + pmet_HMR_6760 [cytosol] -> 3,4-dihydroxyphenylacetate [cytosol] + 2 H+ [cytosol] + NADH [cytosol] | several | - | ALDH3A1 | -
HMR_6760No3: (No3) | 6.132e-06 prot_P47895 [extracellular] + pmet_HMR_6760 [cytosol] -> 3,4-dihydroxyphenylacetate [cytosol] + 2 H+ [cytosol] + NADH [cytosol] | several | - | ALDH1A3 | -
arm_HMR_6761: (arm) | 3,4-dihydroxyphenylacetaldehyde + H2O + NADP+ -> pmet_HMR_6761 | cytosol | - | ALDH3B1 or ALDH3A1 or ALDH1A3 | -
HMR_6761No1: (No1) | 7.1592e-06 prot_P43353 [extracellular] + pmet_HMR_6761 [cytosol] -> 3,4-dihydroxyphenylacetate [cytosol] + 2 H+ [cytosol] + NADPH [cytosol] | several | - | ALDH3B1 | -
HMR_6761No2: (No2) | 7.1592e-06 prot_P30838 [extracellular] + pmet_HMR_6761 [cytosol] -> 3,4-dihydroxyphenylacetate [cytosol] + 2 H+ [cytosol] + NADPH [cytosol] | several | - | ALDH3A1 | -
HMR_6761No3: (No3) | 7.1592e-06 prot_P47895 [extracellular] + pmet_HMR_6761 [cytosol] -> 3,4-dihydroxyphenylacetate [cytosol] + 2 H+ [cytosol] + NADPH [cytosol] | several | - | ALDH1A3 | -
arm_HMR_6763: (arm) | dopamine + SAM -> pmet_HMR_6763 | cytosol | - | COMT or LRRC51 or TOMT | -
HMR_6763No1: (No1) | 0.001462 prot_P21964 [extracellular] + pmet_HMR_6763 [cytosol] -> 3-methoxytyramine [cytosol] + H+ [cytosol] + SAH [cytosol] | several | - | COMT | -
HMR_6764No1: (No1) | 3-methoxytyramine [cytosol] + H2O [cytosol] + O2 [cytosol] + 5.144e-05 prot_P21397 [extracellular] -> 3-methoxy-4-hydroxyphenylacetaldehyde [cytosol] + H+ [cytosol] + H2O2 [cytosol] + NH3 [cytosol] | several | - | MAOA | -
arm_HMR_6766: (arm) | 3-methoxy-4-hydroxyphenylacetaldehyde + H2O + NAD+ -> pmet_HMR_6766 | cytosol | - | ALDH3B1 or ALDH3A1 or ALDH1A3 | -
HMR_6766No1: (No1) | 6.132e-06 prot_P43353 [extracellular] + pmet_HMR_6766 [cytosol] -> 2 H+ [cytosol] + homovanillate [cytosol] + NADH [cytosol] | several | - | ALDH3B1 | -
HMR_6766No2: (No2) | 6.132e-06 prot_P30838 [extracellular] + pmet_HMR_6766 [cytosol] -> 2 H+ [cytosol] + homovanillate [cytosol] + NADH [cytosol] | several | - | ALDH3A1 | -
HMR_6766No3: (No3) | 6.132e-06 prot_P47895 [extracellular] + pmet_HMR_6766 [cytosol] -> 2 H+ [cytosol] + homovanillate [cytosol] + NADH [cytosol] | several | - | ALDH1A3 | -
arm_HMR_6767: (arm) | 3-methoxy-4-hydroxyphenylacetaldehyde + H2O + NADP+ -> pmet_HMR_6767 | cytosol | - | ALDH3B1 or ALDH3A1 or ALDH1A3 | -
HMR_6767No1: (No1) | 7.1592e-06 prot_P43353 [extracellular] + pmet_HMR_6767 [cytosol] -> 2 H+ [cytosol] + homovanillate [cytosol] + NADPH [cytosol] | several | - | ALDH3B1 | -
HMR_6767No2: (No2) | 7.1592e-06 prot_P30838 [extracellular] + pmet_HMR_6767 [cytosol] -> 2 H+ [cytosol] + homovanillate [cytosol] + NADPH [cytosol] | several | - | ALDH3A1 | -
HMR_6767No3: (No3) | 7.1592e-06 prot_P47895 [extracellular] + pmet_HMR_6767 [cytosol] -> 2 H+ [cytosol] + homovanillate [cytosol] + NADPH [cytosol] | several | - | ALDH1A3 | -
HMR_6763No2: (No2) | 0.001462 prot_Q8WZ04 [extracellular] + pmet_HMR_6763 [cytosol] -> 3-methoxytyramine [cytosol] + H+ [cytosol] + SAH [cytosol] | several | - | LRRC51 | -
arm_HMR_6808: (arm) | dopamine + H2O2 -> pmet_HMR_6808 | cytosol | - | PRDX6 or PXDN | -
HMR_6808No1: (No1) | 2.9026e-07 prot_P30041 [extracellular] + pmet_HMR_6808 [cytosol] -> dopamine-O-quinone [cytosol] + 2 H2O [cytosol] | several | - | PRDX6 | -
arm_HMR_6808_REV: (reversible) (arm) | dopamine-O-quinone + 2 H2O -> pmet_HMR_6808_REV | cytosol | - | PRDX6 or PXDN | -
HMR_6808_REVNo1: (reversible) (No1) | 1.3275e-08 prot_P30041 [extracellular] + pmet_HMR_6808_REV [cytosol] -> dopamine [cytosol] + H2O2 [cytosol] | several | - | PRDX6 | -
HMR_6808_REVNo2: (reversible) (No2) | 2.0425e-05 prot_Q92626 [extracellular] + pmet_HMR_6808_REV [cytosol] -> dopamine [cytosol] + H2O2 [cytosol] | several | - | PXDN | -
arm_HMR_6811_REV: (reversible) (arm) | dopamine-O-quinone + GSH -> pmet_HMR_6811_REV | cytosol | - | MGST1 or GSTO2 or GSTP1 or MGST2 or GSTT2 or GSTZ1 or GSTT2B or GSTM3 or MGST3 or GSTO1 or GSTM4 or GSTA4 or GSTK1 or GSTM2 | -
HMR_6811_REVNo1: (reversible) (No1) | 2.0276e-07 prot_P10620 [extracellular] + pmet_HMR_6811_REV [cytosol] -> 5-S-glutathionyl-dopamine [cytosol] | several | - | MGST1 | -
arm_HMR_6811: (arm) | 5-S-glutathionyl-dopamine -> pmet_HMR_6811 | cytosol | - | MGST1 or GSTO2 or GSTP1 or MGST2 or GSTT2 or GSTZ1 or GSTT2B or GSTM3 or MGST3 or GSTO1 or GSTM4 or GSTA4 or GSTK1 or GSTM2 | -
HMR_6811No1: (No1) | pmet_HMR_6811 [cytosol] + 2.8935e-08 prot_P10620 [extracellular] -> dopamine-O-quinone [cytosol] + GSH [cytosol] | several | - | MGST1 | -
HMR_6813_REVNo1: (reversible) (No1) | dopamine-O-quinone [cytosol] + H2O2 [cytosol] + 2.9026e-07 prot_P30041 [extracellular] -> dopaminochrome [cytosol] + 2 H+ [cytosol] + H2O [cytosol] | several | - | PRDX6 | -
HMR_6813No1: (No1) | dopaminochrome [cytosol] + 2 H+ [cytosol] + H2O [cytosol] + 1.3275e-08 prot_P30041 [extracellular] -> dopamine-O-quinone [cytosol] + H2O2 [cytosol] | several | - | PRDX6 | -
HMR_6817No1: (No1) | dopaminochrome [cytosol] + H+ [cytosol] + NADPH [cytosol] + 9.9206e-05 prot_Q08257 [extracellular] -> leukoaminochrome [cytosol] + NADP+ [cytosol] | several | - | CRYZ | -
HMR_6817_REVNo1: (reversible) (No1) | leukoaminochrome [cytosol] + NADP+ [cytosol] + 9.9206e-05 prot_Q08257 [extracellular] -> dopaminochrome [cytosol] + H+ [cytosol] + NADPH [cytosol] | several | - | CRYZ | -
arm_HMR_6815_REV: (reversible) (arm) | dopaminochrome + GSH -> pmet_HMR_6815_REV | cytosol | - | MGST1 or GSTO2 or GSTP1 or MGST2 or GSTT2 or GSTZ1 or GSTT2B or GSTM3 or MGST3 or GSTO1 or GSTM4 or GSTA4 or GSTK1 or GSTM2 | -
HMR_6815_REVNo1: (reversible) (No1) | 2.0276e-07 prot_P10620 [extracellular] + pmet_HMR_6815_REV [cytosol] -> 5-S-glutathionyl-aminochrome reduced [cytosol] | several | - | MGST1 | -
arm_HMR_6815: (arm) | 5-S-glutathionyl-aminochrome reduced -> pmet_HMR_6815 | cytosol | - | MGST1 or GSTO2 or GSTP1 or MGST2 or GSTT2 or GSTZ1 or GSTT2B or GSTM3 or MGST3 or GSTO1 or GSTM4 or GSTA4 or GSTK1 or GSTM2 | -
HMR_6815No1: (No1) | 2.8935e-08 prot_P10620 [extracellular] + pmet_HMR_6815 [cytosol] -> dopaminochrome [cytosol] + GSH [cytosol] | several | - | MGST1 | -
arm_HMR_6883_REV: (reversible) (arm) | GSH + L-dopaquinone -> pmet_HMR_6883_REV | cytosol | - | MGST1 or GSTO2 or GSTP1 or MGST2 or GSTT2 or GSTZ1 or GSTT2B or GSTM3 or MGST3 or GSTO1 or GSTM4 or GSTA4 or GSTK1 or GSTM2 | -
HMR_6883_REVNo1: (reversible) (No1) | 2.0276e-07 prot_P10620 [extracellular] + pmet_HMR_6883_REV [cytosol] -> 5-S-glutathionyl-L-dopa [cytosol] | several | - | MGST1 | -
arm_HMR_6883: (arm) | 5-S-glutathionyl-L-dopa -> pmet_HMR_6883 | cytosol | - | MGST1 or GSTO2 or GSTP1 or MGST2 or GSTT2 or GSTZ1 or GSTT2B or GSTM3 or MGST3 or GSTO1 or GSTM4 or GSTA4 or GSTK1 or GSTM2 | -
HMR_6883No1: (No1) | 2.8935e-08 prot_P10620 [extracellular] + pmet_HMR_6883 [cytosol] -> GSH [cytosol] + L-dopaquinone [cytosol] | several | - | MGST1 | -
HMR_6876: HMR 6876 | 2-carboxy-2,3-dihydro-5,6-dihydroxyindole + L-dopaquinone -> L-dopa + L-dopachrome | cytosol | - | - | -
HMR_6876_REV: (reversible) | L-dopa + L-dopachrome -> 2-carboxy-2,3-dihydro-5,6-dihydroxyindole + L-dopaquinone | cytosol | - | - | -
HMR_6875 | 2-carboxy-2,3-dihydro-5,6-dihydroxyindole + H+ -> L-dopaquinone | cytosol | - | - | -
HMR_6875_REV: (reversible) | L-dopaquinone -> 2-carboxy-2,3-dihydro-5,6-dihydroxyindole + H+ | cytosol | - | - | -
arm_HMR_6730: (arm) | L-dopa + SAM -> pmet_HMR_6730 | cytosol | - | COMT or LRRC51 or TOMT | -
HMR_6730No1: (No1) | 0.00028058 prot_P21964 [extracellular] + pmet_HMR_6730 [cytosol] -> 3-O-methyldopa [cytosol] + H+ [cytosol] + SAH [cytosol] | several | - | COMT | -
HMR_6730No2: (No2) | 0.00028058 prot_Q8WZ04 [extracellular] + pmet_HMR_6730 [cytosol] -> 3-O-methyldopa [cytosol] + H+ [cytosol] + SAH [cytosol] | several | - | LRRC51 | -
HMR_6888No1: (No1) | L-dopachrome [cytosol] + 5.6805e-08 prot_P40126 [extracellular] -> 5,6-dihydroxyindole-2-carboxylate [cytosol] | several | - | DCT | -
HMR_6889No1: (No1) | 5,6-dihydroxyindole-2-carboxylate [cytosol] + O2 [cytosol] + 9.6106e-06 prot_P17643 [extracellular] -> 5,6-indolequinone-2-carboxylate [cytosol] + H2O2 [cytosol] | several | - | TYRP1 | -
HMR_6883No2: (No2) | 2.8935e-08 prot_Q9H4Y5 [extracellular] + pmet_HMR_6883 [cytosol] -> GSH [cytosol] + L-dopaquinone [cytosol] | several | - | GSTO2 | -
HMR_6883No3: (No3) | 2.8935e-08 prot_P09211 [extracellular] + pmet_HMR_6883 [cytosol] -> GSH [cytosol] + L-dopaquinone [cytosol] | several | - | GSTP1 | -
HMR_6883No4: (No4) | 2.8935e-08 prot_Q99735 [extracellular] + pmet_HMR_6883 [cytosol] -> GSH [cytosol] + L-dopaquinone [cytosol] | several | - | MGST2 | -
HMR_6883No5: (No5) | 2.8935e-08 prot_O43708 [extracellular] + pmet_HMR_6883 [cytosol] -> GSH [cytosol] + L-dopaquinone [cytosol] | several | - | GSTZ1 | -
HMR_6883No6: (No6) | 2.8935e-08 prot_P0CG30 [extracellular] + pmet_HMR_6883 [cytosol] -> GSH [cytosol] + L-dopaquinone [cytosol] | several | - | GSTT2B | -
HMR_6883No7: (No7) | 2.8935e-08 prot_P21266 [extracellular] + pmet_HMR_6883 [cytosol] -> GSH [cytosol] + L-dopaquinone [cytosol] | several | - | GSTM3 | -
HMR_6883No8: (No8) | 2.8935e-08 prot_O14880 [extracellular] + pmet_HMR_6883 [cytosol] -> GSH [cytosol] + L-dopaquinone [cytosol] | several | - | MGST3 | -
HMR_6883No9: (No9) | 2.8935e-08 prot_P78417 [extracellular] + pmet_HMR_6883 [cytosol] -> GSH [cytosol] + L-dopaquinone [cytosol] | several | - | GSTO1 | -
HMR_6883No10: (No10) | 2.8935e-08 prot_Q03013 [extracellular] + pmet_HMR_6883 [cytosol] -> GSH [cytosol] + L-dopaquinone [cytosol] | several | - | GSTM4 | -
HMR_6883No11: (No11) | 2.8935e-08 prot_O15217 [extracellular] + pmet_HMR_6883 [cytosol] -> GSH [cytosol] + L-dopaquinone [cytosol] | several | - | GSTA4 | -
HMR_6883No12: (No12) | 2.8935e-08 prot_Q9Y2Q3 [extracellular] + pmet_HMR_6883 [cytosol] -> GSH [cytosol] + L-dopaquinone [cytosol] | several | - | GSTK1 | -
HMR_6883No13: (No13) | 2.8935e-08 prot_P28161 [extracellular] + pmet_HMR_6883 [cytosol] -> GSH [cytosol] + L-dopaquinone [cytosol] | several | - | GSTM2 | -
HMR_6883_REVNo2: (reversible) (No2) | 2.0276e-07 prot_Q9H4Y5 [extracellular] + pmet_HMR_6883_REV [cytosol] -> 5-S-glutathionyl-L-dopa [cytosol] | several | - | GSTO2 | -
HMR_6883_REVNo3: (reversible) (No3) | 2.0276e-07 prot_P09211 [extracellular] + pmet_HMR_6883_REV [cytosol] -> 5-S-glutathionyl-L-dopa [cytosol] | several | - | GSTP1 | -
HMR_6883_REVNo4: (reversible) (No4) | 2.0276e-07 prot_Q99735 [extracellular] + pmet_HMR_6883_REV [cytosol] -> 5-S-glutathionyl-L-dopa [cytosol] | several | - | MGST2 | -
HMR_6883_REVNo5: (reversible) (No5) | 2.0276e-07 prot_O43708 [extracellular] + pmet_HMR_6883_REV [cytosol] -> 5-S-glutathionyl-L-dopa [cytosol] | several | - | GSTZ1 | -
HMR_6883_REVNo6: (reversible) (No6) | 2.0276e-07 prot_P0CG30 [extracellular] + pmet_HMR_6883_REV [cytosol] -> 5-S-glutathionyl-L-dopa [cytosol] | several | - | GSTT2B | -
HMR_6883_REVNo7: (reversible) (No7) | 2.0276e-07 prot_P21266 [extracellular] + pmet_HMR_6883_REV [cytosol] -> 5-S-glutathionyl-L-dopa [cytosol] | several | - | GSTM3 | -
HMR_6883_REVNo8: (reversible) (No8) | 2.0276e-07 prot_O14880 [extracellular] + pmet_HMR_6883_REV [cytosol] -> 5-S-glutathionyl-L-dopa [cytosol] | several | - | MGST3 | -
HMR_6883_REVNo9: (reversible) (No9) | 2.0276e-07 prot_P78417 [extracellular] + pmet_HMR_6883_REV [cytosol] -> 5-S-glutathionyl-L-dopa [cytosol] | several | - | GSTO1 | -
HMR_6883_REVNo10: (reversible) (No10) | 2.0276e-07 prot_Q03013 [extracellular] + pmet_HMR_6883_REV [cytosol] -> 5-S-glutathionyl-L-dopa [cytosol] | several | - | GSTM4 | -
HMR_6883_REVNo11: (reversible) (No11) | 2.0276e-07 prot_O15217 [extracellular] + pmet_HMR_6883_REV [cytosol] -> 5-S-glutathionyl-L-dopa [cytosol] | several | - | GSTA4 | -
HMR_6883_REVNo12: (reversible) (No12) | 2.0276e-07 prot_Q9Y2Q3 [extracellular] + pmet_HMR_6883_REV [cytosol] -> 5-S-glutathionyl-L-dopa [cytosol] | several | - | GSTK1 | -
HMR_6883_REVNo13: (reversible) (No13) | 2.0276e-07 prot_P28161 [extracellular] + pmet_HMR_6883_REV [cytosol] -> 5-S-glutathionyl-L-dopa [cytosol] | several | - | GSTM2 | -
HMR_6815No2: (No2) | 2.8935e-08 prot_Q9H4Y5 [extracellular] + pmet_HMR_6815 [cytosol] -> dopaminochrome [cytosol] + GSH [cytosol] | several | - | GSTO2 | -
HMR_6815No3: (No3) | 2.8935e-08 prot_P09211 [extracellular] + pmet_HMR_6815 [cytosol] -> dopaminochrome [cytosol] + GSH [cytosol] | several | - | GSTP1 | -
HMR_6815No4: (No4) | 2.8935e-08 prot_Q99735 [extracellular] + pmet_HMR_6815 [cytosol] -> dopaminochrome [cytosol] + GSH [cytosol] | several | - | MGST2 | -
HMR_6815No5: (No5) | 2.8935e-08 prot_O43708 [extracellular] + pmet_HMR_6815 [cytosol] -> dopaminochrome [cytosol] + GSH [cytosol] | several | - | GSTZ1 | -
HMR_6815No6: (No6) | 2.8935e-08 prot_P0CG30 [extracellular] + pmet_HMR_6815 [cytosol] -> dopaminochrome [cytosol] + GSH [cytosol] | several | - | GSTT2B | -
HMR_6815No7: (No7) | 2.8935e-08 prot_P21266 [extracellular] + pmet_HMR_6815 [cytosol] -> dopaminochrome [cytosol] + GSH [cytosol] | several | - | GSTM3 | -
HMR_6815No8: (No8) | 2.8935e-08 prot_O14880 [extracellular] + pmet_HMR_6815 [cytosol] -> dopaminochrome [cytosol] + GSH [cytosol] | several | - | MGST3 | -
HMR_6815No9: (No9) | 2.8935e-08 prot_P78417 [extracellular] + pmet_HMR_6815 [cytosol] -> dopaminochrome [cytosol] + GSH [cytosol] | several | - | GSTO1 | -
HMR_6815No10: (No10) | 2.8935e-08 prot_Q03013 [extracellular] + pmet_HMR_6815 [cytosol] -> dopaminochrome [cytosol] + GSH [cytosol] | several | - | GSTM4 | -
HMR_6815No11: (No11) | 2.8935e-08 prot_O15217 [extracellular] + pmet_HMR_6815 [cytosol] -> dopaminochrome [cytosol] + GSH [cytosol] | several | - | GSTA4 | -
HMR_6815No12: (No12) | 2.8935e-08 prot_Q9Y2Q3 [extracellular] + pmet_HMR_6815 [cytosol] -> dopaminochrome [cytosol] + GSH [cytosol] | several | - | GSTK1 | -
HMR_6815No13: (No13) | 2.8935e-08 prot_P28161 [extracellular] + pmet_HMR_6815 [cytosol] -> dopaminochrome [cytosol] + GSH [cytosol] | several | - | GSTM2 | -
HMR_6815_REVNo2: (reversible) (No2) | 2.0276e-07 prot_Q9H4Y5 [extracellular] + pmet_HMR_6815_REV [cytosol] -> 5-S-glutathionyl-aminochrome reduced [cytosol] | several | - | GSTO2 | -
HMR_6815_REVNo3: (reversible) (No3) | 2.0276e-07 prot_P09211 [extracellular] + pmet_HMR_6815_REV [cytosol] -> 5-S-glutathionyl-aminochrome reduced [cytosol] | several | - | GSTP1 | -
HMR_6815_REVNo4: (reversible) (No4) | 2.0276e-07 prot_Q99735 [extracellular] + pmet_HMR_6815_REV [cytosol] -> 5-S-glutathionyl-aminochrome reduced [cytosol] | several | - | MGST2 | -
HMR_6815_REVNo5: (reversible) (No5) | 2.0276e-07 prot_O43708 [extracellular] + pmet_HMR_6815_REV [cytosol] -> 5-S-glutathionyl-aminochrome reduced [cytosol] | several | - | GSTZ1 | -
HMR_6815_REVNo6: (reversible) (No6) | 2.0276e-07 prot_P0CG30 [extracellular] + pmet_HMR_6815_REV [cytosol] -> 5-S-glutathionyl-aminochrome reduced [cytosol] | several | - | GSTT2B | -
HMR_6815_REVNo7: (reversible) (No7) | 2.0276e-07 prot_P21266 [extracellular] + pmet_HMR_6815_REV [cytosol] -> 5-S-glutathionyl-aminochrome reduced [cytosol] | several | - | GSTM3 | -
HMR_6815_REVNo8: (reversible) (No8) | 2.0276e-07 prot_O14880 [extracellular] + pmet_HMR_6815_REV [cytosol] -> 5-S-glutathionyl-aminochrome reduced [cytosol] | several | - | MGST3 | -
HMR_6815_REVNo9: (reversible) (No9) | 2.0276e-07 prot_P78417 [extracellular] + pmet_HMR_6815_REV [cytosol] -> 5-S-glutathionyl-aminochrome reduced [cytosol] | several | - | GSTO1 | -
HMR_6815_REVNo10: (reversible) (No10) | 2.0276e-07 prot_Q03013 [extracellular] + pmet_HMR_6815_REV [cytosol] -> 5-S-glutathionyl-aminochrome reduced [cytosol] | several | - | GSTM4 | -
HMR_6815_REVNo11: (reversible) (No11) | 2.0276e-07 prot_O15217 [extracellular] + pmet_HMR_6815_REV [cytosol] -> 5-S-glutathionyl-aminochrome reduced [cytosol] | several | - | GSTA4 | -
HMR_6815_REVNo12: (reversible) (No12) | 2.0276e-07 prot_Q9Y2Q3 [extracellular] + pmet_HMR_6815_REV [cytosol] -> 5-S-glutathionyl-aminochrome reduced [cytosol] | several | - | GSTK1 | -
HMR_6815_REVNo13: (reversible) (No13) | 2.0276e-07 prot_P28161 [extracellular] + pmet_HMR_6815_REV [cytosol] -> 5-S-glutathionyl-aminochrome reduced [cytosol] | several | - | GSTM2 | -
HMR_6811No2: (No2) | pmet_HMR_6811 [cytosol] + 2.8935e-08 prot_Q9H4Y5 [extracellular] -> dopamine-O-quinone [cytosol] + GSH [cytosol] | several | - | GSTO2 | -
HMR_6811No3: (No3) | pmet_HMR_6811 [cytosol] + 2.8935e-08 prot_P09211 [extracellular] -> dopamine-O-quinone [cytosol] + GSH [cytosol] | several | - | GSTP1 | -
HMR_6811No4: (No4) | pmet_HMR_6811 [cytosol] + 2.8935e-08 prot_Q99735 [extracellular] -> dopamine-O-quinone [cytosol] + GSH [cytosol] | several | - | MGST2 | -
HMR_6811No5: (No5) | 2.8935e-08 prot_O43708 [extracellular] + pmet_HMR_6811 [cytosol] -> dopamine-O-quinone [cytosol] + GSH [cytosol] | several | - | GSTZ1 | -
HMR_6811No6: (No6) | pmet_HMR_6811 [cytosol] + 2.8935e-08 prot_P0CG30 [extracellular] -> dopamine-O-quinone [cytosol] + GSH [cytosol] | several | - | GSTT2B | -
HMR_6811No7: (No7) | pmet_HMR_6811 [cytosol] + 2.8935e-08 prot_P21266 [extracellular] -> dopamine-O-quinone [cytosol] + GSH [cytosol] | several | - | GSTM3 | -
HMR_6811No8: (No8) | pmet_HMR_6811 [cytosol] + 2.8935e-08 prot_O14880 [extracellular] -> dopamine-O-quinone [cytosol] + GSH [cytosol] | several | - | MGST3 | -
HMR_6811No9: (No9) | pmet_HMR_6811 [cytosol] + 2.8935e-08 prot_P78417 [extracellular] -> dopamine-O-quinone [cytosol] + GSH [cytosol] | several | - | GSTO1 | -
HMR_6811No10: (No10) | pmet_HMR_6811 [cytosol] + 2.8935e-08 prot_Q03013 [extracellular] -> dopamine-O-quinone [cytosol] + GSH [cytosol] | several | - | GSTM4 | -
HMR_6811No11: (No11) | pmet_HMR_6811 [cytosol] + 2.8935e-08 prot_O15217 [extracellular] -> dopamine-O-quinone [cytosol] + GSH [cytosol] | several | - | GSTA4 | -
HMR_6811No12: (No12) | pmet_HMR_6811 [cytosol] + 2.8935e-08 prot_Q9Y2Q3 [extracellular] -> dopamine-O-quinone [cytosol] + GSH [cytosol] | several | - | GSTK1 | -
HMR_6811No13: (No13) | pmet_HMR_6811 [cytosol] + 2.8935e-08 prot_P28161 [extracellular] -> dopamine-O-quinone [cytosol] + GSH [cytosol] | several | - | GSTM2 | -
HMR_6811_REVNo2: (reversible) (No2) | 2.0276e-07 prot_Q9H4Y5 [extracellular] + pmet_HMR_6811_REV [cytosol] -> 5-S-glutathionyl-dopamine [cytosol] | several | - | GSTO2 | -
HMR_6811_REVNo3: (reversible) (No3) | 2.0276e-07 prot_P09211 [extracellular] + pmet_HMR_6811_REV [cytosol] -> 5-S-glutathionyl-dopamine [cytosol] | several | - | GSTP1 | -
HMR_6811_REVNo4: (reversible) (No4) | 2.0276e-07 prot_Q99735 [extracellular] + pmet_HMR_6811_REV [cytosol] -> 5-S-glutathionyl-dopamine [cytosol] | several | - | MGST2 | -
HMR_6811_REVNo5: (reversible) (No5) | 2.0276e-07 prot_O43708 [extracellular] + pmet_HMR_6811_REV [cytosol] -> 5-S-glutathionyl-dopamine [cytosol] | several | - | GSTZ1 | -
HMR_6811_REVNo6: (reversible) (No6) | 2.0276e-07 prot_P0CG30 [extracellular] + pmet_HMR_6811_REV [cytosol] -> 5-S-glutathionyl-dopamine [cytosol] | several | - | GSTT2B | -
HMR_6811_REVNo7: (reversible) (No7) | 2.0276e-07 prot_P21266 [extracellular] + pmet_HMR_6811_REV [cytosol] -> 5-S-glutathionyl-dopamine [cytosol] | several | - | GSTM3 | -
HMR_6811_REVNo8: (reversible) (No8) | 2.0276e-07 prot_O14880 [extracellular] + pmet_HMR_6811_REV [cytosol] -> 5-S-glutathionyl-dopamine [cytosol] | several | - | MGST3 | -
HMR_6811_REVNo9: (reversible) (No9) | 2.0276e-07 prot_P78417 [extracellular] + pmet_HMR_6811_REV [cytosol] -> 5-S-glutathionyl-dopamine [cytosol] | several | - | GSTO1 | -
HMR_6811_REVNo10: (reversible) (No10) | 2.0276e-07 prot_Q03013 [extracellular] + pmet_HMR_6811_REV [cytosol] -> 5-S-glutathionyl-dopamine [cytosol] | several | - | GSTM4 | -
HMR_6811_REVNo11: (reversible) (No11) | 2.0276e-07 prot_O15217 [extracellular] + pmet_HMR_6811_REV [cytosol] -> 5-S-glutathionyl-dopamine [cytosol] | several | - | GSTA4 | -
HMR_6811_REVNo12: (reversible) (No12) | 2.0276e-07 prot_Q9Y2Q3 [extracellular] + pmet_HMR_6811_REV [cytosol] -> 5-S-glutathionyl-dopamine [cytosol] | several | - | GSTK1 | -
HMR_6811_REVNo13: (reversible) (No13) | 2.0276e-07 prot_P28161 [extracellular] + pmet_HMR_6811_REV [cytosol] -> 5-S-glutathionyl-dopamine [cytosol] | several | - | GSTM2 | -
HMR_6808No2: (No2) | 4.5314e-05 prot_Q92626 [extracellular] + pmet_HMR_6808 [cytosol] -> dopamine-O-quinone [cytosol] + 2 H2O [cytosol] | several | - | PXDN | -
arm_HMR_6801: (arm) | thyroxine + UDP-glucuronate -> pmet_HMR_6801 | endoplasmic reticulum | - | UGT1A6 or UGT1A1 or ENSG00000242366 | -
HMR_6801No1: (No1) | 1.9399e-07 prot_P19224 [extracellular] + pmet_HMR_6801 [endoplasmic reticulum] -> 3,5,3,5-tetraiodo-L-thyronine-beta-D-glucuronoside [endoplasmic reticulum] + H+ [endoplasmic reticulum] + UDP [endoplasmic reticulum] | several | - | UGT1A6 | -
HMR_6801No2: (No2) | 1.9399e-07 prot_P22309 [extracellular] + pmet_HMR_6801 [endoplasmic reticulum] -> 3,5,3,5-tetraiodo-L-thyronine-beta-D-glucuronoside [endoplasmic reticulum] + H+ [endoplasmic reticulum] + UDP [endoplasmic reticulum] | several | - | UGT1A1 | -
HMR_6801No3: (No3) | 1.9399e-07 prot_Q9HAW9 [extracellular] + pmet_HMR_6801 [endoplasmic reticulum] -> 3,5,3,5-tetraiodo-L-thyronine-beta-D-glucuronoside [endoplasmic reticulum] + H+ [endoplasmic reticulum] + UDP [endoplasmic reticulum] | several | - | ENSG00000242366 | -
HMR_6827No1: (No1) | 3,3-diiodo-L-thyronine [endoplasmic reticulum] + iodide [endoplasmic reticulum] + NADP+ [endoplasmic reticulum] + 2.6882 prot_Q92813 [extracellular] -> NADPH [endoplasmic reticulum] + triiodothyronine [endoplasmic reticulum] | several | - | DIO2 | -
HMR_6855No1: (No1) | iodide [endoplasmic reticulum] + NADP+ [endoplasmic reticulum] + triiodothyronine [endoplasmic reticulum] + 2.6882 prot_Q92813 [extracellular] -> NADPH [endoplasmic reticulum] + thyroxine [endoplasmic reticulum] | several | - | DIO2 | -
HMR_6855_REVNo1: (reversible) (No1) | NADPH [endoplasmic reticulum] + thyroxine [endoplasmic reticulum] + 2.6882 prot_Q92813 [extracellular] -> iodide [endoplasmic reticulum] + NADP+ [endoplasmic reticulum] + triiodothyronine [endoplasmic reticulum] | several | - | DIO2 | -
HMR_6835No1: (No1) | 3,3-diiodo-L-thyronine [endoplasmic reticulum] + iodide [endoplasmic reticulum] + NADP+ [endoplasmic reticulum] + 2.6882 prot_Q92813 [extracellular] -> NADPH [endoplasmic reticulum] + reverse triiodthyronine [endoplasmic reticulum] | several | - | DIO2 | -
arm_HMR_6837: (arm) | reverse triiodthyronine + UDP-glucuronate -> pmet_HMR_6837 | endoplasmic reticulum | - | UGT1A6 or UGT1A1 or ENSG00000242366 | -
HMR_6837No1: (No1) | 1.9399e-07 prot_P19224 [extracellular] + pmet_HMR_6837 [endoplasmic reticulum] -> 3,3,5-triiodo-L-thyronine-beta-D-glucuronoside [endoplasmic reticulum] + H+ [endoplasmic reticulum] + UDP [endoplasmic reticulum] | several | - | UGT1A6 | -
HMR_6837No2: (No2) | 1.9399e-07 prot_P22309 [extracellular] + pmet_HMR_6837 [endoplasmic reticulum] -> 3,3,5-triiodo-L-thyronine-beta-D-glucuronoside [endoplasmic reticulum] + H+ [endoplasmic reticulum] + UDP [endoplasmic reticulum] | several | - | UGT1A1 | -
HMR_6837No3: (No3) | 1.9399e-07 prot_Q9HAW9 [extracellular] + pmet_HMR_6837 [endoplasmic reticulum] -> 3,3,5-triiodo-L-thyronine-beta-D-glucuronoside [endoplasmic reticulum] + H+ [endoplasmic reticulum] + UDP [endoplasmic reticulum] | several | - | ENSG00000242366 | -
HMR_6835_REVNo1: (reversible) (No1) | NADPH [endoplasmic reticulum] + reverse triiodthyronine [endoplasmic reticulum] + 2.6882 prot_Q92813 [extracellular] -> 3,3-diiodo-L-thyronine [endoplasmic reticulum] + iodide [endoplasmic reticulum] + NADP+ [endoplasmic reticulum] | several | - | DIO2 | -
HMR_6841No1: (No1) | 3,5-diiodo-L-thyronine [endoplasmic reticulum] + iodide [endoplasmic reticulum] + NADP+ [endoplasmic reticulum] + 2.6882 prot_Q92813 [extracellular] -> NADPH [endoplasmic reticulum] + triiodothyronine [endoplasmic reticulum] | several | - | DIO2 | -
HMR_6827_REVNo1: (reversible) (No1) | NADPH [endoplasmic reticulum] + triiodothyronine [endoplasmic reticulum] + 2.6882 prot_Q92813 [extracellular] -> 3,3-diiodo-L-thyronine [endoplasmic reticulum] + iodide [endoplasmic reticulum] + NADP+ [endoplasmic reticulum] | several | - | DIO2 | -
HMR_6849_REVNo1: (reversible) (No1) | 3-monoiodo-L-thyronine [endoplasmic reticulum] + iodide [endoplasmic reticulum] + NADP+ [endoplasmic reticulum] + 2.6882 prot_Q92813 [extracellular] -> 3,5-diiodo-L-thyronine [endoplasmic reticulum] + NADPH [endoplasmic reticulum] | several | - | DIO2 | -
HMR_6849No1: (No1) | 3,5-diiodo-L-thyronine [endoplasmic reticulum] + NADPH [endoplasmic reticulum] + 2.6882 prot_Q92813 [extracellular] -> 3-monoiodo-L-thyronine [endoplasmic reticulum] + iodide [endoplasmic reticulum] + NADP+ [endoplasmic reticulum] | several | - | DIO2 | -
HMR_6841_REVNo1: (reversible) (No1) | NADPH [endoplasmic reticulum] + triiodothyronine [endoplasmic reticulum] + 2.6882 prot_Q92813 [extracellular] -> 3,5-diiodo-L-thyronine [endoplasmic reticulum] + iodide [endoplasmic reticulum] + NADP+ [endoplasmic reticulum] | several | - | DIO2 | -